Ketogluconate Metabolism (SMP0461293, PW479977)

Organism: Odoribacter splanchnicus DSM 20712
Category: Metabolite Pathway / Metabolic
Propagated by homology from SMP0002017

Description:
The ketogluconate metabolism starts with the degradation of 2,5-didehydro-D-gluconate either through a NADPH dependent 2,5-diketo-D-gluconate reductase resulting in the release of a NADP and 5-dehydro-D-gluconate or through a NADPH dependent 2,5-diketo-D-gluconate reductase protein complex resulting in the release of a NADP and a 2-keto-L-gulonate. The 2-keto-L-gulonate interacts with a NADPH 2-keto-L-gulonate reductase resulting in a NADP and a L-idonate. The L-idonate interacts with a NADP L-idonate 5-dehydrogenase resulting in the release of hydrogen ion, a NADPH and a 5-dehydro-D-gluconate. The 5-dehydro-D-gluconate interacts with a NADPH driven 5-keto-D-gluconate 5-reductase resulting in the release of a NADP and a D-gluconate. The other way to produce D-gluconate is by having 2,5-Didehydro-D-gluconate interacting with a NADPH and hydrogen ion resulting in the release of a NADP and a 2-keto-D-gluconate which then interact with NADPH a 2-keto-D-gluconate reductase resulting in a NADP and a D-gluconate The D-gluconate is phosphorylated by an ATP driven D-gluconate kinase resulting in a ADP, a hydrogen ion and a D-gluconate 6-phosphate. This compound can either join the Entner-Doudoroff pathway or be metabolized by a NADP dependent 6-phosphogluconate dehydrogenase resulting in a NADPH, a carbon dioxide and a D-ribulose 5-phosphate. The Entner-doudoroff pathway is dehydrated by a phosphogluconate dehydratase resulting in a water molecule and a 2-dehydro-3-deoxy-D-gluconate 6-phosphate. This compound then interacts with a 2-keto-3-deoxygluconate 6-phosphate aldolase resulting in a D-glyceraldehyde 3-phosphate and a pyruvic acid. The d-glyceraldehyde 3-phosphate is incorporated into a glycolysis while the pyruvic acid is decarboxylated into acetyl CoA